SRR9220656.asm1 (Gibbons-Lab/2021_microbiome_course_data): Cysteine Metabolism
Organism: an organism or community that the file does not name
20 reactions and 38 genes.
The model file names no subsystems; reactions are grouped by the subsystem or pathway that their identifiers have in BiGG, VMH, KEGG or MetaCyc, so a group may be only a fragment of its pathway.

1. 3-sulfino-alanine transaminase (irreversible), EC 2.6.1.1
   3-Sulfino-L-alanine + 2-Oxoglutarate + H+ ⇌ 3-Sulfinopyruvate + L-Glutamate  (cytosol)
   Genes: k141_0_146 or k141_194_130 or k141_28_128
   MetaNetX MNXR94980

2. Alanyl aminopeptidase (cys-gly), EC 3.4.11.1, 3.4.11.2, 3.4.11.23, 3.4.13.-, 3.4.13.18
   Cys Gly + H2O → L-Cysteine + Glycine  (cytosol)
   Genes: k141_120_104 or k141_161_73 or k141_194_134 or k141_1_75 or k141_1_82 or k141_34_52 or (k141_196_190 and k141_34_52)
   Rhea 28783, 28784; KEGG R00899; MetaNetX MNXR95828

3. Cysteine Desulfhydrase, EC 4.4.1.1, 4.4.1.28, 4.4.1.8
   L-Cysteine + H2O → Hydrogen sulfide + Ammonium + Pyruvate  (cytosol)
   Genes: k141_142_11 or k141_142_302 or k141_198_3 or k141_73_108 or k141_98_43
   Rhea 24931, 24932; KEGG R00782; MetaNetX MNXR96994

4. Cysteine synthase, EC 2.5.1.47, 2.5.1.65
   O-Acetyl-L-serine + Hydrogen sulfide → Acetate + L-Cysteine + H+  (cytosol)
   Genes: k141_120_79 or k141_120_85
   Rhea 14829, 14830; KEGG R00897; MetaNetX MNXR97007

5. Cysteine desulfurase
   L-Cysteine ⇌ L-Alanine + Sulfur  (cytosol)
   Genes: k141_1_82
   MetaNetX MNXR138195

6. Cysteine transaminase, EC 2.6.1.1, 2.6.1.3
   2-Oxoglutarate + L-Cysteine → L-Glutamate + Mercaptopyruvate  (cytosol)
   Genes: k141_0_146 or k141_115_188 or k141_120_185 or k141_194_130 or k141_28_128
   Rhea 17441, 17442; KEGG R00895, R00896; MetaNetX MNXR96990

7. 3-mercaptopyruvate sulfurtransferase, EC 2.8.1.2
   Hydrogen cyanide + Mercaptopyruvate → H+ + Pyruvate + Thiocyanate  (cytosol)
   Genes: k141_142_146 or k141_1_73
   Rhea 21740, 21741; KEGG R03106; MetaNetX MNXR138585

8. Cysteine synthase, EC 2.5.1.47, 2.5.1.65
   O-Acetyl-L-serine + Hydrogen sulfide → Acetate + L-Cysteine + H+  (cytosol)
   Genes: k141_120_85
   Rhea 14829, 14830; KEGG R00897; MetaNetX MNXR97007

9. ASPA2
   3-Sulfino-L-alanine + 2-Oxoglutarate + H+ → 3-Sulfinopyruvate + L-Glutamate  (cytosol)
   Genes: k141_115_188

10. D-cysteine desulfhydrase, EC 4.4.1.15
   D-Cysteine + H2O → Hydrogen sulfide + Ammonium + Pyruvate  (cytosol)
   Genes: k141_142_302
   Rhea 11268, 11269; KEGG R01874; MetaNetX MNXR96992

11. Sulfate adenyltransferase, EC 2.7.7.4
   ATP + GTP + H2O + Sulfate → Adenosine 5'-phosphosulfate + GDP + Phosphate + Diphosphate  (cytosol)
   Genes: k141_125_247 and k141_125_248
   MetaNetX MNXR104241

12. Adenylyl-sulfate kinase, EC 2.7.1.25
   Adenosine 5'-phosphosulfate + ATP → ADP + H+ + 3'-Phosphoadenylyl sulfate  (cytosol)
   Genes: k141_125_248 or k141_125_249 or (k141_125_247 and k141_125_248)
   Rhea 24152, 24153; KEGG R00509; MetaNetX MNXR95159

13. Phosphoadenylyl-sulfate reductase (thioredoxin), EC 1.8.4.8
   3'-Phosphoadenylyl sulfate + Reduced thioredoxin → 2 H+ + Adenosine 3',5'-bisphosphate + Sulfite + Oxidized thioredoxin  (cytosol)
   Genes: k141_100_65 or k141_115_186 or k141_125_236 or k141_179_14 or k141_26_6 or (k141_100_65 and k141_125_236) or (k141_125_236 and k141_26_6)
   KEGG R02021; MetaNetX MNXR102376

14. 3',5'-bisphosphate nucleotidase, EC 3.1.3.7, 3.1.3.97
   H2O + Adenosine 3',5'-bisphosphate → AMP + Phosphate  (cytosol)
   Genes: k141_125_255 or k141_34_12
   Rhea 10040, 10041; KEGG R00188; MetaNetX MNXR96321

15. Sulfite reductase (NADPH2), EC 1.8.1.2
   5 H+ + 3 NADPH + Sulfite → 3 H2O + Hydrogen sulfide + 3 NADP+  (cytosol)
   Genes: k141_125_234 or k141_125_235 or (k141_125_234 and k141_125_235)
   Rhea 13801, 13802; KEGG R00858; MetaNetX MNXR104650

16. Phosphoadenylyl-sulfate reductase (glutaredoxin), EC 1.8.4.8
   Glutaredoxin (reduced) + 3'-Phosphoadenylyl sulfate → Glutaredoxin (oxidized) + 2 H+ + Adenosine 3',5'-bisphosphate + Sulfite  (cytosol)
   Genes: k141_125_236 or k141_142_44 or k141_194_50 or k141_90_44 or (k141_125_236 and k141_142_44) or (k141_125_236 and k141_149_22) or (k141_125_236 and k141_194_50) or (k141_125_236 and k141_90_44)
   MetaNetX MNXR102377

17. Serine O-acetyltransferase, EC 2.3.1.30
   Acetyl-CoA + L-Serine ⇌ O-Acetyl-L-serine + CoA  (cytosol)
   Genes: k141_90_47
   Rhea 24560, 24561; KEGG R00586; MetaNetX MNXR104275

18. Cysteine synthase  Thiosulfate, EC 2.5.1.47, 2.5.1.49, 4.2.99.8
   O-Acetyl-L-serine + Reduced thioredoxin + Thiosulfate → Acetate + L-Cysteine + H+ + Sulfite + Oxidized thioredoxin  (cytosol)
   Genes: k141_120_79 or k141_120_85
   KEGG R04859; MetaNetX MNXR95636

19. O-acetyl-L-serine sulfhydrylase, EC 2.5.1.47
   O-Acetyl-L-serine + Thiosulfate → Acetate + S-Sulfo-L-cysteine  (cytosol)
   Genes: k141_120_79 or k141_120_85 or k141_73_108
   Rhea 30891, 30892; KEGG R03132; MetaNetX MNXR95415

20. S-sulfo-L-cysteine sulfite lyase
   2 Reduced glutathione + S-Sulfo-L-cysteine → L-Cysteine + Oxidized glutathione + H+ + Sulfite  (cytosol)
   MetaNetX MNXR104299

Genes: k141_0_146, k141_194_130, k141_28_128, k141_125_248, k141_125_249, k141_125_247, k141_120_79, k141_120_85, k141_120_104, k141_161_73, k141_194_134, k141_1_75, k141_1_82, k141_34_52, k141_196_190, k141_115_188, k141_125_255, k141_34_12, k141_142_302, k141_142_11, k141_198_3, k141_73_108, k141_98_43, k141_120_185, k141_142_146, k141_1_73, k141_100_65, k141_115_186, k141_125_236, k141_179_14, k141_26_6, k141_142_44, k141_194_50, k141_90_44, k141_149_22, k141_90_47, k141_125_234, k141_125_235